Amino sugar and nucleotide sugar metabolism - Chlamydia trachomatis A/5291
KEGG pathway ctrx00520
Organism: Chlamydia trachomatis A/5291 (Prokaryotes > Bacteria > Chlamydiota > Chlamydia)
Derived from the reference map by orthology, which does not show that the pathway is active here.
Class: Metabolism > Glycan biosynthesis and metabolism

[UDP-GlcNAc biosynthesis, prokaryotes, Fru-6P => UDP-GlcNAc (module M00909, complete in this genome)]
(1) D-Fructose 6-phosphate => D-Glucosamine 6-phosphate. L-Glutamine + D-Fructose 6-phosphate <=> L-Glutamate + D-Glucosamine 6-phosphate (R00768, EC 2.6.1.16). Catalysed by glutamine---fructose-6-phosphate transaminase (isomerizing): A5291_00879.
(2) D-Glucosamine 6-phosphate <=> alpha-D-Glucosamine 1-phosphate. alpha-D-Glucosamine 1-phosphate <=> D-Glucosamine 6-phosphate (R02060, EC 5.4.2.10). Catalysed by phosphoglucosamine mutase: A5291_00878.
(3) alpha-D-Glucosamine 1-phosphate => N-Acetyl-alpha-D-glucosamine 1-phosphate. Acetyl-CoA + alpha-D-Glucosamine 1-phosphate <=> CoA + N-Acetyl-alpha-D-glucosamine 1-phosphate (R05332, EC 2.3.1.157). Catalysed by glucosamine-1-phosphate N-acetyltransferase: A5291_00673.
(4) N-Acetyl-alpha-D-glucosamine 1-phosphate => UDP-N-acetyl-alpha-D-glucosamine. UTP + N-Acetyl-alpha-D-glucosamine 1-phosphate <=> Diphosphate + UDP-N-acetyl-alpha-D-glucosamine (R00416, EC 2.7.7.23). Catalysed by UDP-N-acetylglucosamine/UDP-N-acetylgalactosamine diphosphorylase: A5291_00768.

[UDP-MurNAc biosynthesis, Fru-6P => UDP-MurNAc (module M00995, partly present)]
(1) D-Fructose 6-phosphate => D-Glucosamine 6-phosphate. Reaction R00768 (A5291_00879), as in step 1 of module M00909.
(2) D-Glucosamine 6-phosphate <=> alpha-D-Glucosamine 1-phosphate. Reaction R02060 (A5291_00878), as in step 2 of module M00909.
(3) alpha-D-Glucosamine 1-phosphate => N-Acetyl-alpha-D-glucosamine 1-phosphate. Reaction R05332 (A5291_00673), as in step 3 of module M00909.
(4) N-Acetyl-alpha-D-glucosamine 1-phosphate => UDP-N-acetyl-alpha-D-glucosamine. Reaction R00416 (A5291_00768), as in step 4 of module M00909.
(5) UDP-N-acetyl-alpha-D-glucosamine => UDP-N-acetyl-3-(1-carboxyvinyl)-D-glucosamine. Phosphoenolpyruvate + UDP-N-acetyl-alpha-D-glucosamine <=> UDP-N-acetyl-3-(1-carboxyvinyl)-D-glucosamine + Orthophosphate (R00660, EC 2.5.1.7). Catalysed by UDP-N-acetylglucosamine 1-carboxyvinyltransferase: A5291_00488.
(6) UDP-N-acetyl-3-(1-carboxyvinyl)-D-glucosamine => UDP-N-acetylmuramate. UDP-N-acetylmuramate + NAD+ <=> UDP-N-acetyl-3-(1-carboxyvinyl)-D-glucosamine + NADH + H+ (R03191, EC 1.3.1.98). Catalysed by UDP-N-acetylmuramate dehydrogenase: A5291_00895. Alternatively: UDP-N-acetylmuramate + NADP+ <=> UDP-N-acetyl-3-(1-carboxyvinyl)-D-glucosamine + NADPH + H+ (R03192, EC 1.3.1.98). Catalysed by UDP-N-acetylmuramate dehydrogenase: A5291_00895.

[Further reactions]
* N-Acetyl-alpha-D-galactosamine 1-phosphate <=> UDP-N-acetyl-D-galactosamine. UTP + N-Acetyl-alpha-D-galactosamine 1-phosphate <=> Diphosphate + UDP-N-acetyl-D-galactosamine (R10183, EC 2.7.7.83). Catalysed by UDP-N-acetylglucosamine/UDP-N-acetylgalactosamine diphosphorylase: A5291_00768.
* D-Mannose 6-phosphate <=> D-Mannose 1-phosphate (R01818, EC 5.4.2.8). Catalysed by phosphomannomutase: A5291_00311.
* alpha-D-Glucose 6-phosphate <=> beta-D-Fructose 6-phosphate (R02740, EC 5.3.1.9). Catalysed by glucose-6-phosphate isomerase: A5291_00404.
* alpha-D-Glucose 6-phosphate <=> D-Fructose 6-phosphate (R13199, EC 5.3.1.9). Catalysed by glucose-6-phosphate isomerase: A5291_00404.
* D-Glucose 1-phosphate <=> ADP-glucose. ATP + D-Glucose 1-phosphate <=> Diphosphate + ADP-glucose (R00948, EC 2.7.7.27). Catalysed by glucose-1-phosphate adenylyltransferase: A5291_00527.

[Modules complete in this genome]
* UDP-GlcNAc biosynthesis, prokaryotes, Fru-6P => UDP-GlcNAc (M00909)
